A KEGG organism pathway
Organism: Pygoscelis adeliae (Adelie penguin) (Eukaryotes > Animals > Birds > other Neoaves)
The steps and any description are KEGG's general ones. This genome's genes are matched to them by orthology.
Only part of this genome's gene assignments is listed here. (part 1 of 2)

Reaction sequence 1
1) Dimethylallyl diphosphate + Isopentenyl diphosphate <=> Geranyl diphosphate. Dimethylallyl diphosphate + Isopentenyl diphosphate <=> Diphosphate + Geranyl diphosphate (R01658, EC 2.5.1.1). Catalysed by farnesyl diphosphate synthase: FDPS (103913293); geranylgeranyl diphosphate synthase, type III: GGPS1 (103921234).
2) Geranyl diphosphate + Isopentenyl diphosphate <=> trans,trans-Farnesyl diphosphate. Geranyl diphosphate + Isopentenyl diphosphate <=> Diphosphate + trans,trans-Farnesyl diphosphate (R02003, EC 2.5.1.10). Catalysed by farnesyl diphosphate synthase: FDPS; geranylgeranyl diphosphate synthase, type III: GGPS1.
3) trans,trans-Farnesyl diphosphate + Isopentenyl diphosphate <=> Geranylgeranyl diphosphate. trans,trans-Farnesyl diphosphate + Isopentenyl diphosphate <=> Diphosphate + Geranylgeranyl diphosphate (R02061, EC 2.5.1.29). Catalysed by geranylgeranyl diphosphate synthase, type III: GGPS1.

Reaction sequence 2 (genes listed for only part of it)
1) D-Ribulose 1,5-bisphosphate <=> 2-Phosphoglycolate + 3-Phospho-D-glycerate. Reaction R03140.
2) 2-Phosphoglycolate <=> Glycolate. Reaction R01334.
3) Glycolate + Oxygen <=> Glyoxylate + Hydrogen peroxide (R00475, EC 1.1.3.15). Catalysed by (S)-2-hydroxy-acid oxidase: HAO1 (103913126), HAO2 (103921230).
4) Hydrogen peroxide <=> Oxygen. 2 Hydrogen peroxide <=> Oxygen + 2 H2O (R00009, EC 1.11.1.6). Catalysed by catalase: CAT (103925825).
5) From the product of step 3: Glyoxylate + L-Glutamate <=> 2-Oxoglutarate + Glycine. Glycine + 2-Oxoglutarate <=> Glyoxylate + L-Glutamate (R00372, EC 2.6.1.44). Catalysed by alanine-glyoxylate transaminase / (R)-3-amino-2-methylpropionate-pyruvate transaminase: AGXT2 (103912227); alanine-glyoxylate transaminase / serine-glyoxylate transaminase / serine-pyruvate transaminase: AGXT (103916221).
* Alternative to step 5: Glyoxylate => Glycine. L-Alanine + Glyoxylate <=> Pyruvate + Glycine (R00369, EC 2.6.1.44). Catalysed by alanine-glyoxylate transaminase / (R)-3-amino-2-methylpropionate-pyruvate transaminase: AGXT2; alanine-glyoxylate transaminase / serine-glyoxylate transaminase / serine-pyruvate transaminase: AGXT.
6) Glycine <=> L-Serine. 5,10-Methylenetetrahydrofolate + Glycine + H2O <=> Tetrahydrofolate + L-Serine (R00945, EC 2.1.2.1). Catalysed by glycine hydroxymethyltransferase: SHMT1 (103921452), SHMT2 (103925439).
7) L-Serine + Glyoxylate <=> Hydroxypyruvate + Glycine (R00588, EC 2.6.1.45). Catalysed by alanine-glyoxylate transaminase / serine-glyoxylate transaminase / serine-pyruvate transaminase: AGXT.
8) Hydroxypyruvate <=> D-Glycerate. D-Glycerate + NAD+ <=> Hydroxypyruvate + NADH + H+ (R01388, EC 1.1.1.81). Catalysed by glyoxylate/hydroxypyruvate reductase: GRHPR (103914609). Alternatively: D-Glycerate + NADP+ <=> Hydroxypyruvate + NADPH + H+ (R01392, EC 1.1.1.79, 1.1.1.81). Catalysed by glyoxylate/hydroxypyruvate reductase: GRHPR.
9) D-Glycerate <=> 3-Phospho-D-glycerate. Reaction R01514.
10) From the product of step 7: Glycine <=> Ammonia. Glycine + Tetrahydrofolate + NAD+ <=> 5,10-Methylenetetrahydrofolate + Ammonia + CO2 + NADH + H+ (R01221, EC 1.4.1.27). Catalysed by glycine cleavage system P protein (glycine dehydrogenase): GLDC (103920346); dihydrolipoyl dehydrogenase: DLD (103917267); glycine cleavage system H protein: GCSH (103923891).

Reaction sequence 3 (genes listed for only part of it)
1) L-Glutamate <=> L-Glutamyl-tRNA(Glu). tRNA(Glu) + L-Glutamate + ATP <=> L-Glutamyl-tRNA(Glu) + Diphosphate + AMP (R05578, EC 6.1.1.17). Catalysed by glutamyl-tRNA synthetase: EARS2 (103913930); bifunctional glutamyl/prolyl-tRNA synthetase: EPRS1 (103925032).
2) L-Glutamyl-tRNA(Glu) <=> (S)-4-Amino-5-oxopentanoate. Reaction R04109.
3) (S)-4-Amino-5-oxopentanoate <=> 5-Aminolevulinate. Reaction R02272.
4) 5-Aminolevulinate <=> Porphobilinogen. 2 5-Aminolevulinate <=> Porphobilinogen + 2 H2O (R00036, EC 4.2.1.24). Catalysed by porphobilinogen synthase: ALAD (103918962).
5) Porphobilinogen <=> Hydroxymethylbilane. 4 Porphobilinogen + H2O <=> Hydroxymethylbilane + 4 Ammonia (R00084, EC 2.5.1.61). Catalysed by hydroxymethylbilane synthase: HMBS (103916412).
6) Hydroxymethylbilane <=> Uroporphyrinogen III. Hydroxymethylbilane <=> Uroporphyrinogen III + H2O (R03165, EC 4.2.1.75). Catalysed by uroporphyrinogen-III synthase: UROS (103918638).
7) Uroporphyrinogen III <=> Coproporphyrinogen III. Uroporphyrinogen III <=> Coproporphyrinogen III + 4 CO2 (R03197, EC 4.1.1.37). Catalysed by uroporphyrinogen decarboxylase: UROD (103919160).
8) Coproporphyrinogen III <=> Protoporphyrinogen IX. Coproporphyrinogen III + Oxygen <=> Protoporphyrinogen IX + 2 CO2 + 2 H2O (R03220, EC 1.3.3.3). Catalysed by coproporphyrinogen III oxidase: CPOX (103922505).
9) Protoporphyrinogen IX => Protoporphyrin. Reaction R03222 or R09489 or R12605.
10) Protoporphyrin <=> Heme. Protoporphyrin + Fe2+ <=> Heme + 2 H+ (R00310, EC 4.98.1.1). Catalysed by protoporphyrin/coproporphyrin ferrochelatase: FECH (103916159).

Reaction sequence 4 (genes listed for only part of it)
1) Acetyl-CoA <=> Acetoacetyl-CoA. 2 Acetyl-CoA <=> CoA + Acetoacetyl-CoA (R00238, EC 2.3.1.16, 2.3.1.9). Catalysed by acetyl-CoA C-acetyltransferase: ACAT2 (103918231), ACAT1 (103926418); acetyl-CoA acyltransferase 2: ACAA2 (103919461); acetyl-CoA acyltransferase: HADHB (103923906).
2) Acetoacetyl-CoA + Acetyl-CoA <=> (S)-3-Hydroxy-3-methylglutaryl-CoA. (S)-3-Hydroxy-3-methylglutaryl-CoA + CoA <=> Acetyl-CoA + H2O + Acetoacetyl-CoA (R01978, EC 2.3.3.10). Catalysed by hydroxymethylglutaryl-CoA synthase: HMGCS2 (103914002), HMGCS1 (103917337).
3) (S)-3-Hydroxy-3-methylglutaryl-CoA <=> (R)-Mevalonate. (R)-Mevalonate + CoA + 2 NADP+ <=> (S)-3-Hydroxy-3-methylglutaryl-CoA + 2 NADPH + 2 H+ (R02082, EC 1.1.1.34). Catalysed by hydroxymethylglutaryl-CoA reductase (NADPH): HMGCR (103919697).
4) (R)-Mevalonate <=> (R)-5-Phosphomevalonate. ATP + (R)-Mevalonate <=> ADP + (R)-5-Phosphomevalonate (R02245, EC 2.7.1.36). Catalysed by mevalonate kinase: MVK (103925691).
5) (R)-5-Phosphomevalonate <=> (R)-5-Diphosphomevalonate. Reaction R03245.
6) (R)-5-Diphosphomevalonate <=> Isopentenyl diphosphate. Reaction R01121.
7) Isopentenyl diphosphate <=> Dimethylallyl diphosphate (R01123, EC 5.3.3.2). Catalysed by isopentenyl-diphosphate Delta-isomerase: 103918258.

Reaction sequence 5 (genes listed for only part of it)
1) Ammonia <=> L-Glutamine. ATP + L-Glutamate + Ammonia <=> ADP + Orthophosphate + L-Glutamine (R00253, EC 6.3.1.2). Catalysed by glutamine synthetase: GLUL (103914023), 103918931.
2) L-Glutamine <=> Carbamoyl phosphate. Reaction R00575.
3) Carbamoyl phosphate <=> L-Citrulline. Carbamoyl phosphate + L-Ornithine <=> Orthophosphate + L-Citrulline (R01398, EC 2.1.3.3). Catalysed by ornithine carbamoyltransferase: OTC (103912605).
4) L-Citrulline <=> N-(L-Arginino)succinate. ATP + L-Citrulline + L-Aspartate <=> AMP + Diphosphate + N-(L-Arginino)succinate (R01954, EC 6.3.4.5). Catalysed by argininosuccinate synthase: ASS1 (103915371).
5) N-(L-Arginino)succinate <=> L-Arginine. Reaction R01086.
6) L-Arginine <=> CO2 + Ammonia. Reaction R13308.

Further reactions
* Obtusifoliol <=> 4alpha-Methyl-5alpha-ergosta-8,14,24(28)-trien-3beta-ol. Obtusifoliol + 3 [Reduced NADPH---hemoprotein reductase] + 3 Oxygen <=> 4alpha-Methyl-5alpha-ergosta-8,14,24(28)-trien-3beta-ol + Formate + 3 [Oxidized NADPH---hemoprotein reductase] + 4 H2O (R05731, EC 1.14.14.154). Catalysed by sterol 14alpha-demethylase: 103922388.
* Delta7-Avenasterol <=> 5-Dehydroavenasterol. Delta7-Avenasterol + 2 Ferrocytochrome b5 + Oxygen + 2 H+ <=> 5-Dehydroavenasterol + 2 Ferricytochrome b5 + 2 H2O (R07486, EC 1.14.19.20). Catalysed by Delta7-sterol 5-desaturase: SC5D (103916253).
* 5-Dehydroavenasterol <=> Isofucosterol (R07487, EC 1.3.1.21). Catalysed by 7-dehydrocholesterol reductase: DHCR7 (103925768).
* Isofucosterol <=> beta-Sitosterol. Isofucosterol + NADPH + H+ <=> beta-Sitosterol + NADP+ (R07488, EC 1.3.1.-). Catalysed by Delta24-sterol reductase: DHCR24 (103913312).
* Episterol <=> 5-Dehydroepisterol. Episterol + 2 Ferrocytochrome b5 + Oxygen + 2 H+ <=> 5-Dehydroepisterol + 2 Ferricytochrome b5 + 2 H2O (R07491, EC 1.14.19.20). Catalysed by Delta7-sterol 5-desaturase: SC5D.
* 5-Dehydroepisterol <=> 24-Methylenecholesterol (R07492, EC 1.3.1.21). Catalysed by 7-dehydrocholesterol reductase: DHCR7.
* 24-Methylenecholesterol <=> Campesterol. 24-Methylenecholesterol + NADPH + H+ <=> Campesterol + NADP+ (R07493, EC 1.3.1.-). Catalysed by Delta24-sterol reductase: DHCR24.
* trans,trans-Farnesyl diphosphate <=> Presqualene diphosphate. 2 trans,trans-Farnesyl diphosphate <=> Diphosphate + Presqualene diphosphate (R00702, EC 2.5.1.21). Catalysed by farnesyl-diphosphate farnesyltransferase: FDFT1 (103913227).
* Presqualene diphosphate <=> Squalene. Presqualene diphosphate + NADPH + H+ <=> Diphosphate + Squalene + NADP+ (R02872, EC 2.5.1.21). Catalysed by farnesyl-diphosphate farnesyltransferase: FDFT1.
* Squalene <=> (S)-2,3-Epoxysqualene. Squalene + Oxygen + [Reduced NADPH---hemoprotein reductase] <=> (S)-2,3-Epoxysqualene + [Oxidized NADPH---hemoprotein reductase] + H2O (R02874, EC 1.14.14.17). Catalysed by squalene monooxygenase: SQLE (103916372).
* (S)-2,3-Epoxysqualene <=> Lanosterol (R03199, EC 5.4.99.7). Catalysed by lanosterol synthase: LSS (103922915).
* Lanosterol <=> 4,4-Dimethyl-5alpha-cholesta-8,14,24-trien-3beta-ol. Lanosterol + 3 [Reduced NADPH---hemoprotein reductase] + 3 Oxygen <=> 4,4-Dimethyl-5alpha-cholesta-8,14,24-trien-3beta-ol + Formate + 3 [Oxidized NADPH---hemoprotein reductase] + 4 H2O (R05640, EC 1.14.14.154). Catalysed by sterol 14alpha-demethylase: 103922388.
* 4,4-Dimethyl-5alpha-cholesta-8,14,24-trien-3beta-ol <=> 14-Demethyllanosterol. 14-Demethyllanosterol + NADP+ <=> 4,4-Dimethyl-5alpha-cholesta-8,14,24-trien-3beta-ol + NADPH + H+ (R05639, EC 1.3.1.70). Catalysed by Delta14-sterol reductase (lamin-B receptor): LBR (103925018).
* 4alpha-Methylzymosterol-4-carboxylate <=> 3-Keto-4-methylzymosterol. 4alpha-Methylzymosterol-4-carboxylate + NADP+ <=> 3-Keto-4-methylzymosterol + NADPH + H+ + CO2 (R07494, EC 1.1.1.170). Catalysed by sterol-4alpha-carboxylate 3-dehydrogenase (decarboxylating): NSDHL (103925887).
* 3-Keto-4-methylzymosterol <=> 4alpha-Methylzymosterol. 3-Keto-4-methylzymosterol + NADPH + H+ <=> 4alpha-Methylzymosterol + NADP+ (R07495, EC 1.1.1.270). Catalysed by 17beta-estradiol 17-dehydrogenase / 3beta-hydroxysteroid 3-dehydrogenase: HSD17B7 (103914076).
* 4alpha-Carboxy-5alpha-cholesta-8,24-dien-3beta-ol <=> Zymosterone. 4alpha-Carboxy-5alpha-cholesta-8,24-dien-3beta-ol + NADP+ <=> Zymosterone + NADPH + H+ + CO2 (R12404, EC 1.1.1.170). Catalysed by sterol-4alpha-carboxylate 3-dehydrogenase (decarboxylating): NSDHL.
* Zymosterone <=> Zymosterol. Zymosterone + NADPH + H+ <=> Zymosterol + NADP+ (R12405, EC 1.1.1.270). Catalysed by 17beta-estradiol 17-dehydrogenase / 3beta-hydroxysteroid 3-dehydrogenase: HSD17B7.
* OPC8-CoA <=> trans-2-Enoyl-OPC8-CoA. OPC8-CoA + FAD <=> trans-2-Enoyl-OPC8-CoA + FADH2 (R07888, EC 1.3.3.6). Catalysed by acyl-CoA oxidase: ACOX1 (103917481), ACOX3 (103920941).
* OPC6-CoA <=> trans-2-Enoyl-OPC6-CoA. OPC6-CoA + FAD <=> trans-2-Enoyl-OPC6-CoA + FADH2 (R07892, EC 1.3.3.6). Catalysed by acyl-CoA oxidase: ACOX1, ACOX3.
* OPC4-CoA <=> trans-2-Enoyl-OPC4-CoA. OPC4-CoA + FAD <=> trans-2-Enoyl-OPC4-CoA + FADH2 (R07896, EC 1.3.3.6). Catalysed by acyl-CoA oxidase: ACOX1, ACOX3.
* 3-Methyl-2-oxobutanoic acid <=> L-Valine. L-Valine + 2-Oxoglutarate <=> 3-Methyl-2-oxobutanoic acid + L-Glutamate (R01214, EC 2.6.1.42). Catalysed by branched-chain amino acid aminotransferase: BCAT1 (103924334).
* (S)-3-Methyl-2-oxopentanoic acid <=> L-Isoleucine. L-Isoleucine + 2-Oxoglutarate <=> (S)-3-Methyl-2-oxopentanoic acid + L-Glutamate (R02199, EC 2.6.1.42). Catalysed by branched-chain amino acid aminotransferase: BCAT1.
* alpha-D-Sedoheptulopyranose 7-phosphate <=> 2-epi-5-epi-Valiolone. alpha-D-Sedoheptulopyranose 7-phosphate <=> 2-epi-5-epi-Valiolone + Orthophosphate (R10937, EC 4.2.3.152). Catalysed by 2-epi-5-epi-valiolone synthase: 103921828.
* Riboflavin <=> FMN. ATP + Riboflavin <=> ADP + FMN (R00549, EC 2.7.1.26). Catalysed by riboflavin kinase: RFK (103920429), 103920443.
* 4-Hydroxybenzoate + all-trans-Polyprenyl diphosphate <=> 4-Hydroxy-3-polyprenylbenzoate. all-trans-Polyprenyl diphosphate + 4-Hydroxybenzoate <=> 4-Hydroxy-3-polyprenylbenzoate + Diphosphate (R05000, EC 2.5.1.39). Catalysed by 4-hydroxybenzoate polyprenyltransferase: COQ2 (103919912).
* 2-Methoxy-6-all-trans-polyprenyl-1,4-benzoquinol <=> 5-Methoxy-2-methyl-3-(all-trans-polyprenyl)benzene-1,4-diol. S-Adenosyl-L-methionine + 2-Methoxy-6-all-trans-polyprenyl-1,4-benzoquinol <=> S-Adenosyl-L-homocysteine + 5-Methoxy-2-methyl-3-(all-trans-polyprenyl)benzene-1,4-diol (R09737, EC 2.1.1.201). Catalysed by 2-methoxy-6-polyprenyl-1,4-benzoquinol methylase: COQ5 (103922690).
* 5-Methoxy-2-methyl-3-(all-trans-polyprenyl)benzene-1,4-diol <=> 3-Demethylubiquinol. 5-Methoxy-2-methyl-3-(all-trans-polyprenyl)benzene-1,4-diol + Reduced acceptor + Oxygen <=> 3-Demethylubiquinol + Acceptor + H2O (R12067, EC 1.14.99.60). Catalysed by 3-demethoxyubiquinol 3-hydroxylase: COQ7 (103917639).
* D-Mannose 6-phosphate <=> D-Mannose 1-phosphate (R01818, EC 5.4.2.8). Catalysed by phosphomannomutase: PMM1 (103915775), PMM2 (103917557).
* D-Mannose 1-phosphate <=> GDP-mannose. GTP + D-Mannose 1-phosphate <=> Diphosphate + GDP-mannose (R00885, EC 2.7.7.13). Catalysed by mannose-1-phosphate guanylyltransferase: GMPPA (103920503).
* Glycine <=> 5-Aminolevulinate. Succinyl-CoA + Glycine <=> 5-Aminolevulinate + CoA + CO2 (R00830, EC 2.3.1.37). Catalysed by 5-aminolevulinate synthase: ALAS1 (103915086).
* L-Methionine <=> S-Adenosyl-L-methionine. Orthophosphate + Diphosphate + S-Adenosyl-L-methionine <=> ATP + L-Methionine + H2O (R00177, EC 2.5.1.6). Catalysed by S-adenosylmethionine synthetase: MAT2B (103912324), MAT2A (103923232), MAT1A (103924200).
* L-Tryptophan <=> Tryptamine. L-Tryptophan <=> Tryptamine + CO2 (R00685, EC 4.1.1.105, 4.1.1.28). Catalysed by aromatic-L-amino-acid/L-tryptophan decarboxylase: DDC (103922341).
* Citrate <=> cis-Aconitate. Citrate <=> cis-Aconitate + H2O (R01325, EC 4.2.1.3). Catalysed by aconitate hydratase: ACO2 (103915759), ACO1 (103921035).
* cis-Aconitate <=> Isocitrate. Isocitrate <=> cis-Aconitate + H2O (R01900, EC 4.2.1.3). Catalysed by aconitate hydratase: ACO2, ACO1.
* (S)-Malate <=> Oxaloacetate. (S)-Malate + NAD+ <=> Oxaloacetate + NADH + H+ (R00342, EC 1.1.1.37). Catalysed by malate dehydrogenase: MDH1 (103919583); malate dehydrogenase: MDH2 (103918697).
* Amylose <=> Starch (R02110, EC 2.4.1.18). Catalysed by 1,4-alpha-glucan branching enzyme: GBE1 (103920203).
* L-Aspartate <=> beta-Alanine. L-Aspartate <=> beta-Alanine + CO2 (R00489, EC 4.1.1.11, 4.1.1.15). Catalysed by glutamate decarboxylase: GAD1 (103918195), GAD2 (103921209); sulfinoalanine decarboxylase / aspartate 1-decarboxylase: GADL1 (103917070).
* dTDP-glucose <=> dTDP-4-oxo-6-deoxy-D-glucose. dTDP-glucose <=> dTDP-4-oxo-6-deoxy-D-glucose + H2O (R06513, EC 4.2.1.46). Catalysed by dTDP-glucose 4,6-dehydratase: TGDS (103918278).
* Phenylpyruvate <=> L-Phenylalanine. L-Phenylalanine + 2-Oxoglutarate <=> Phenylpyruvate + L-Glutamate (R00694, EC 2.6.1.1, 2.6.1.5). Catalysed by tyrosine aminotransferase: TAT (103916508); aspartate aminotransferase, cytoplasmic: GOT1 (103916342); aspartate aminotransferase, mitochondrial: GOT2 (103922256).
* 24-Methylenecholesterol <=> 24-epi-Campesterol. 24-Methylenecholesterol + NADPH + H+ <=> 24-epi-Campesterol + NADP+ (R11096, EC 1.3.1.-). Catalysed by Delta24-sterol reductase: DHCR24.
* trans,trans-Farnesyl diphosphate <=> ditrans,polycis-Polyprenyl diphosphate. trans,trans-Farnesyl diphosphate + n Isopentenyl diphosphate <=> ditrans,polycis-Polyprenyl diphosphate + n Diphosphate (R05556, EC 2.5.1.87). Catalysed by ditrans,polycis-polyprenyl diphosphate synthase: DHDDS (103925863); dehydrodolichyl diphosphate syntase complex subunit NUS1: NUS1 (103918385).
* trans,trans-Farnesyl diphosphate <=> all-trans-Decaprenyl diphosphate. trans,trans-Farnesyl diphosphate + 7 Isopentenyl diphosphate <=> all-trans-Decaprenyl diphosphate + 7 Diphosphate (R09249, EC 2.5.1.91). Catalysed by decaprenyl-diphosphate synthase subunit 1: PDSS1 (103921192); decaprenyl-diphosphate synthase subunit 2: PDSS2 (103920244).
* trans,trans-Farnesyl diphosphate <=> S-Farnesyl protein. trans,trans-Farnesyl diphosphate + Protein-cysteine <=> S-Farnesyl protein + Diphosphate (R09844, EC 2.5.1.58). Catalysed by protein farnesyltransferase/geranylgeranyltransferase type-1 subunit alpha: FNTA (103923240).
* Protein C-terminal S-farnesyl-L-cysteine <=> Protein C-terminal S-farnesyl-L-cysteine methyl ester. S-Adenosyl-L-methionine + Protein C-terminal S-farnesyl-L-cysteine <=> S-Adenosyl-L-homocysteine + Protein C-terminal S-farnesyl-L-cysteine methyl ester (R04496, EC 2.1.1.100). Catalysed by protein-S-isoprenylcysteine O-methyltransferase: ICMT (103916263).
* Farnesylcysteine <=> 2-trans,6-trans-Farnesal. Farnesylcysteine + Oxygen + H2O <=> 2-trans,6-trans-Farnesal + L-Cysteine + Hydrogen peroxide (R09562, EC 1.8.3.5, 1.8.3.6). Catalysed by prenylcysteine oxidase / farnesylcysteine lyase: PCYOX1 (103914322).
* Lanosterol <=> 4,4-Dimethyl-5alpha-cholesta-8,14,24-trien-3beta-ol. Lanosterol + 6 Reduced ferredoxin + 6 H+ + 3 Oxygen <=> 4,4-Dimethyl-5alpha-cholesta-8,14,24-trien-3beta-ol + Formate + 6 Oxidized ferredoxin + 4 H2O (R12323, EC 1.14.15.36). Catalysed by sterol 14alpha-demethylase: 103922388.
* Zymosterol <=> 5alpha-Cholest-8-en-3beta-ol. Zymosterol + NADPH + H+ <=> 5alpha-Cholest-8-en-3beta-ol + NADP+ (R07498, EC 1.3.1.72). Catalysed by Delta24-sterol reductase: DHCR24.
* Acyl-carrier protein + Malonyl-CoA <=> Malonyl-[acyl-carrier protein]. Malonyl-CoA + Acyl-carrier protein <=> CoA + Malonyl-[acyl-carrier protein] (R01626, EC 2.3.1.39). Catalysed by [acyl-carrier-protein] S-malonyltransferase: MCAT (103924469).
* Acetyl-CoA + Oxaloacetate <=> Citrate. ATP + Citrate + CoA <=> ADP + Orthophosphate + Acetyl-CoA + Oxaloacetate (R00352, EC 2.3.3.8). Catalysed by ATP citrate (pro-S)-lyase: ACLY (103919491).
* Acetyl-CoA <=> Malonyl-CoA. ATP + Acetyl-CoA + HCO3- <=> ADP + Orthophosphate + Malonyl-CoA (R00742, EC 6.4.1.2). Catalysed by acetyl-CoA carboxylase / biotin carboxylase 2: ACACB (103925656); acetyl-CoA carboxylase / biotin carboxylase 1: ACACA (103921184).
* Acetaldehyde <=> Acetate. Acetaldehyde + NAD+ + H2O <=> Acetate + NADH + H+ (R00710, EC 1.2.1.3). Catalysed by aldehyde dehydrogenase (NAD+): 103913706, ALDH2 (103925670); aldehyde dehydrogenase family 9 member A1: ALDH9A1 (103914112); aldehyde dehydrogenase family 7 member A1: ALDH7A1 (103914477).
* Acetate <=> Acetyl-CoA. ATP + Acetate + CoA <=> AMP + Diphosphate + Acetyl-CoA (R00235, EC 6.2.1.1). Catalysed by acetyl-CoA synthetase: ACSS2 (103912400), ACSS1 (103923114).
* Propanoyl-CoA + Acetyl-CoA <=> 2-Methylacetoacetyl-CoA. Propanoyl-CoA + Acetyl-CoA <=> CoA + 2-Methylacetoacetyl-CoA (R00927, EC 2.3.1.16). Catalysed by acetyl-CoA acyltransferase 2: ACAA2; acetyl-CoA acyltransferase: HADHB.
* cis-beta-D-Glucosyl-2-hydroxycinnamate <=> cis-2-Hydroxycinnamate. cis-beta-D-Glucosyl-2-hydroxycinnamate + H2O <=> cis-2-Hydroxycinnamate + D-Glucose (R04998, EC 3.2.1.21). Catalysed by beta-glucosidase: 103920495; beta-glucosidase: 103917013.
* Acetaldehyde <=> Acetate. Acetaldehyde + NADP+ + H2O <=> Acetate + NADPH + H+ (R00711, EC 1.2.1.5). Catalysed by aldehyde dehydrogenase (NAD(P)+): 103923776.
* Very-long-chain acyl-CoA + Malonyl-CoA <=> Very-long-chain 3-oxoacyl-CoA. Very-long-chain acyl-CoA + Malonyl-CoA <=> Very-long-chain 3-oxoacyl-CoA + CO2 + CoA (R10825, EC 2.3.1.199). Catalysed by elongation of very long chain fatty acids protein 6: ELOVL3 (103915603), ELOVL6 (103926096); elongation of very long chain fatty acids protein 2: ELOVL2 (103919028); elongation of very long chain fatty acids protein 5: ELOVL5 (103924627); elongation of very long chain fatty acids protein 1: ELOVL1 (103925171); elongation of very long chain fatty acids protein 4: 103917225, ELOVL4 (103924591); elongation of very long chain fatty acids protein 7: ELOVL7 (103918748).
* Malonyl-CoA <=> Dodecanoyl-[acyl-carrier protein]. Malonyl-CoA + Acetyl-CoA <=> Dodecanoyl-[acyl-carrier protein] (R11671). Catalysed by [acyl-carrier-protein] S-malonyltransferase: MCAT.
* 4-Hydroxybenzoate + all-trans-Nonaprenyl diphosphate <=> 3-Nonaprenyl-4-hydroxybenzoate. all-trans-Nonaprenyl diphosphate + 4-Hydroxybenzoate <=> Diphosphate + 3-Nonaprenyl-4-hydroxybenzoate (R07273, EC 2.5.1.39). Catalysed by 4-hydroxybenzoate polyprenyltransferase: COQ2.
* (9Z,12Z,15Z)-Octadecatrienoic acid <=> Stearidonic acid. (9Z,12Z,15Z)-Octadecatrienoic acid + Reduced acceptor + Oxygen <=> Stearidonic acid + Acceptor + 2 H2O (R07861, EC 1.14.19.-). Catalysed by acyl-CoA 6-desaturase (Delta-6 desaturase): FADS2 (103925785).
* L-Aspartate <=> Oxaloacetate. L-Aspartate + 2-Oxoglutarate <=> Oxaloacetate + L-Glutamate (R00355, EC 2.6.1.1). Catalysed by aspartate aminotransferase, cytoplasmic: GOT1; aspartate aminotransferase, mitochondrial: GOT2.
* Pyruvate <=> Phosphoenolpyruvate. ATP + Pyruvate <=> ADP + Phosphoenolpyruvate (R00200, EC 2.7.1.40). Catalysed by pyruvate kinase: PKM (103913418).
* Pyruvate <=> Acetyl-CoA. Pyruvate + CoA + NAD+ <=> Acetyl-CoA + CO2 + NADH + H+ (R00209, EC 1.2.1.104). Catalysed by pyruvate dehydrogenase E1 component subunit alpha: PDHA1 (103918236); pyruvate dehydrogenase E1 component subunit beta: PDHB (103918909); dihydrolipoyl dehydrogenase: DLD; pyruvate dehydrogenase E2 component (dihydrolipoyllysine-residue acetyltransferase): DLAT (103921572).
* Oxaloacetate <=> Phosphoenolpyruvate. GTP + Oxaloacetate <=> GDP + Phosphoenolpyruvate + CO2 (R00431, EC 4.1.1.32). Catalysed by phosphoenolpyruvate carboxykinase (GTP): PCK1 (103919289).
* Oxaloacetate <=> Phosphoenolpyruvate. ITP + Oxaloacetate <=> IDP + Phosphoenolpyruvate + CO2 (R00726, EC 4.1.1.32). Catalysed by phosphoenolpyruvate carboxykinase (GTP): PCK1.
* Sinapyl alcohol <=> Syringyl lignin (R03919, EC 1.11.1.7). Catalysed by peroxiredoxin 6: PRDX6 (103914096).
* 3,4-Dihydroxy-L-phenylalanine <=> Dopamine. 3,4-Dihydroxy-L-phenylalanine <=> Dopamine + CO2 (R02080, EC 4.1.1.28). Catalysed by aromatic-L-amino-acid/L-tryptophan decarboxylase: DDC.
* Dopamine <=> 3,4-Dihydroxyphenylacetaldehyde. Dopamine + H2O + Oxygen <=> 3,4-Dihydroxyphenylacetaldehyde + Ammonia + Hydrogen peroxide (R04300, EC 1.4.3.21, 1.4.3.4). Catalysed by monoamine oxidase: 103912595, 103912610; primary-amine oxidase: 103919117, AOC3 (103919294).
* L-Tyrosine <=> 3-(4-Hydroxyphenyl)pyruvate. L-Tyrosine + H2O + Oxygen <=> 3-(4-Hydroxyphenyl)pyruvate + Ammonia + Hydrogen peroxide (R00729, EC 1.4.3.2). Catalysed by L-amino-acid oxidase: IL4I1 (103922928).
* L-Tyrosine <=> 3,4-Dihydroxy-L-phenylalanine. L-Tyrosine + Oxygen <=> 3,4-Dihydroxy-L-phenylalanine + H2O (R00731, EC 1.14.18.1). Catalysed by tyrosinase: TYR (103926027).
* L-Tyrosine <=> 3-(4-Hydroxyphenyl)pyruvate. L-Tyrosine + 2-Oxoglutarate <=> 3-(4-Hydroxyphenyl)pyruvate + L-Glutamate (R00734, EC 2.6.1.1, 2.6.1.5). Catalysed by tyrosine aminotransferase: TAT; aspartate aminotransferase, cytoplasmic: GOT1; aspartate aminotransferase, mitochondrial: GOT2.
* L-Tyrosine <=> Tyramine. L-Tyrosine <=> Tyramine + CO2 (R00736, EC 4.1.1.28). Catalysed by aromatic-L-amino-acid/L-tryptophan decarboxylase: DDC.
* Tyramine <=> Dopamine. Tyramine + Oxygen + NADH + H+ <=> Dopamine + NAD+ + H2O (R02383, EC 1.14.18.1). Catalysed by tyrosinase: TYR.
* L-Tyrosine <=> 3,4-Dihydroxy-L-phenylalanine. L-Tyrosine + Tetrahydrobiopterin + Oxygen <=> 3,4-Dihydroxy-L-phenylalanine + 4a-Hydroxytetrahydrobiopterin (R07212, EC 1.14.16.2). Catalysed by tyrosine 3-monooxygenase: TH (103920696), 103924526.
* Coniferyl alcohol <=> Guaiacyl lignin (R02596, EC 1.11.1.7). Catalysed by peroxiredoxin 6: PRDX6.
* 4-Coumaryl alcohol <=> p-Hydroxyphenyl lignin (R04007, EC 1.11.1.7). Catalysed by peroxiredoxin 6: PRDX6.
* Dimethylallyl diphosphate <=> tRNA containing 6-isopentenyladenosine. Dimethylallyl diphosphate + tRNA adenine <=> Diphosphate + tRNA containing 6-isopentenyladenosine (R01122, EC 2.5.1.75). Catalysed by tRNA dimethylallyltransferase: TRIT1 (103923734).
* Menaquinone <=> 2,3-Epoxymenaquinone. 2,3-Epoxymenaquinone + Dithiothreitol <=> Menaquinone + Oxidized dithiothreitol + H2O (R09992, EC 1.17.4.4). Catalysed by vitamin-K-epoxide reductase (warfarin-sensitive): VKORC1L1 (103925608).
* Phylloquinone <=> Vitamin K1 epoxide. Phylloquinone + Oxidized dithiothreitol + H2O <=> Vitamin K1 epoxide + Dithiothreitol (R03511, EC 1.17.4.4). Catalysed by vitamin-K-epoxide reductase (warfarin-sensitive): VKORC1L1.
* L-Histidine <=> Histamine. L-Histidine <=> Histamine + CO2 (R01167, EC 4.1.1.22). Catalysed by histidine decarboxylase: HDC (103922735).
* 2-Oxoglutarate <=> Succinyl-CoA. 2-Oxoglutarate + CoA + NAD+ <=> Succinyl-CoA + CO2 + NADH + H+ (R08549, EC 1.2.1.105). Catalysed by 2-oxoglutarate dehydrogenase E1 component: OGDH (103912928), OGDHL (103925841); dihydrolipoyl dehydrogenase: DLD; 2-oxoglutarate dehydrogenase E2 component (dihydrolipoamide succinyltransferase): DLST (103913042).
* L-Glutamate <=> L-Glutamyl 5-phosphate. ATP + L-Glutamate <=> ADP + L-Glutamyl 5-phosphate (R00239, EC 2.7.2.11). Catalysed by delta-1-pyrroline-5-carboxylate synthetase: ALDH18A1 (103918618).
* Uroporphyrinogen I <=> Coproporphyrinogen I. Uroporphyrinogen I <=> Coproporphyrinogen I + 4 CO2 (R04972, EC 4.1.1.37). Catalysed by uroporphyrinogen decarboxylase: UROD.
* Heme <=> Biliverdin. Heme + 3 [Reduced NADPH---hemoprotein reductase] + 3 Oxygen <=> Biliverdin + CO + Fe2+ + 3 [Oxidized NADPH---hemoprotein reductase] + 3 H2O (R00311, EC 1.14.14.18). Catalysed by heme oxygenase 1: HMOX1 (103924129); heme oxygenase 2: HMOX2 (103917531).
* Heme <=> Heme O. Heme + H2O + trans,trans-Farnesyl diphosphate <=> Heme O + Diphosphate (R07411, EC 2.5.1.141). Catalysed by heme o synthase: 103918978.
* Heme O <=> Heme A. Heme O + H2O + 2 Acceptor <=> Heme A + 2 Reduced acceptor (R07412, EC 1.17.99.9). Catalysed by heme a synthase: COX15 (103916283).
* 3-Phospho-D-glycerate <=> 3-Phospho-D-glyceroyl phosphate. ATP + 3-Phospho-D-glycerate <=> ADP + 3-Phospho-D-glyceroyl phosphate (R01512, EC 2.7.2.3). Catalysed by phosphoglycerate kinase: PGK1 (103920167).
* 3-Phospho-D-glycerate <=> 3-Phosphonooxypyruvate. 3-Phospho-D-glycerate + NAD+ <=> 3-Phosphonooxypyruvate + NADH + H+ (R01513, EC 1.1.1.95). Catalysed by D-3-phosphoglycerate dehydrogenase / 2-oxoglutarate reductase: PHGDH (103914088).
* L-Serine <=> Pyruvate. L-Serine <=> Pyruvate + Ammonia (R00220, EC 4.3.1.17, 4.3.1.19). Catalysed by threonine dehydratase: 103924204; L-serine/L-threonine ammonia-lyase: SDSL (103922707).
* L-Serine <=> O-Phospho-L-serine. O-Phospho-L-serine + H2O <=> L-Serine + Orthophosphate (R00582, EC 3.1.3.3). Catalysed by phosphoserine phosphatase: PSPH (103925603).
* O-Phospho-L-serine <=> 3-Phosphonooxypyruvate. O-Phospho-L-serine + 2-Oxoglutarate <=> 3-Phosphonooxypyruvate + L-Glutamate (R04173, EC 2.6.1.52). Catalysed by phosphoserine aminotransferase: PSAT1 (103920386).
* L-Serine <=> L-Cysteine. L-Serine + Hydrogen sulfide <=> L-Cysteine + H2O (R00891, EC 4.2.1.22). Catalysed by cystathionine beta-synthase: 103920301, 103920345.
* L-Serine <=> L-Cystathionine. L-Serine + L-Homocysteine <=> L-Cystathionine + H2O (R01290, EC 4.2.1.22). Catalysed by cystathionine beta-synthase: 103920301, 103920345.
* L-Cystathionine <=> L-Cysteine. L-Cystathionine + H2O <=> L-Cysteine + Ammonia + 2-Oxobutanoate (R01001, EC 4.4.1.1). Catalysed by cystathionine gamma-lyase: CTH (103914054).
* L-Cystathionine <=> L-Homocysteine. L-Cystathionine + H2O <=> L-Homocysteine + Ammonia + Pyruvate (R01286, EC 4.4.1.13). Catalysed by kynurenine---oxoglutarate transaminase / cysteine-S-conjugate beta-lyase / glutamine---phenylpyruvate transaminase: KYAT1 (103915302), KYAT3 (103925131).
* L-Homocysteine <=> L-Methionine. 5-Methyltetrahydrofolate + L-Homocysteine <=> Tetrahydrofolate + L-Methionine (R00946, EC 2.1.1.13). Catalysed by 5-methyltetrahydrofolate--homocysteine methyltransferase: MTR (103921271).
* 2-Oxo-5-methylthiopentanoic acid <=> Homomethionine. 2-Oxo-5-methylthiopentanoic acid + L-Amino acid <=> Homomethionine + 2-Oxo acid (R08622, EC 2.6.1.-). Catalysed by branched-chain amino acid aminotransferase: BCAT1.
* L-Homocysteine <=> L-Methionine. Betaine + L-Homocysteine <=> N,N-Dimethylglycine + L-Methionine (R02821, EC 2.1.1.5). Catalysed by betaine-homocysteine S-methyltransferase: 103919765.
* D-Glycerate <=> 2-Phospho-D-glycerate. D-Glycerate + ATP <=> 2-Phospho-D-glycerate + ADP (R08572, EC 2.7.1.165). Catalysed by glycerate 2-kinase: GLYCTK (103915084).
* 2-Phospho-D-glycerate <=> Phosphoenolpyruvate. 2-Phospho-D-glycerate <=> Phosphoenolpyruvate + H2O (R00658, EC 4.2.1.11). Catalysed by enolase 1/2/3: ENO1 (103917961), ENO2 (103920921); enolase 4: ENO4 (103918660).
* 2-Phospho-D-glycerate <=> 3-Phospho-D-glycerate (R01518, EC 5.4.2.11). Catalysed by 2,3-bisphosphoglycerate-dependent phosphoglycerate mutase: PGAM1 (103916326); bisphosphoglycerate/phosphoglycerate mutase: BPGM (103924352).
* Ammonia <=> L-Glutamine. L-Glutamine + H2O <=> L-Glutamate + Ammonia (R00256, EC 3.5.1.2). Catalysed by glutaminase: GLS (103925482).
* L-Proline <=> (S)-1-Pyrroline-5-carboxylate. L-Proline + NAD+ <=> (S)-1-Pyrroline-5-carboxylate + NADH + H+ (R01248, EC 1.5.1.2). Catalysed by pyrroline-5-carboxylate reductase: PYCR1 (103917463), PYCR3 (103922162).
* L-Proline <=> (S)-1-Pyrroline-5-carboxylate. L-Proline + NADP+ <=> (S)-1-Pyrroline-5-carboxylate + NADPH + H+ (R01251, EC 1.5.1.2). Catalysed by pyrroline-5-carboxylate reductase: PYCR1, PYCR3.
* L-Proline <=> (S)-1-Pyrroline-5-carboxylate. L-Proline + Quinone <=> (S)-1-Pyrroline-5-carboxylate + Hydroquinone (R01253, EC 1.5.5.2). Catalysed by proline dehydrogenase: 103914440.
* ATP + Glycerol <=> ADP + sn-Glycerol 3-phosphate (R00847, EC 2.7.1.30). Catalysed by glycerol kinase: GK (103925975).
* ADP <=> ATP. ATP + H2O <=> ADP + Orthophosphate (R00086, EC 3.6.1.15, 3.6.1.5, 3.6.1.-). Catalysed by adenosinetriphosphatase: ENTPD2 (103915503); apyrase: ENTPD1 (103916285), ENTPD3 (103917060), 103921135, 103921141; nucleoside-triphosphatase: NTPCR (103921285).
* ATP + 1-Acylglycerol <=> ADP + 1-Acyl-sn-glycerol 3-phosphate (R02757, EC 2.7.1.94). Catalysed by acylglycerol kinase: AGK (103924511).
* Links 1-Acylglycerol and Glycerol. 1-Acylglycerol + H2O <=> Glycerol + Fatty acid (R01351, EC 3.1.1.23). Catalysed by acylglycerol lipase: MGLL (103914398).
* Links Glycerol and D-Glyceraldehyde. Glycerol + NAD+ <=> D-Glyceraldehyde + NADH + H+ (R01036, EC 1.1.1.21). Catalysed by aldehyde reductase: 103924353, 103924490, 103924491.
* Links D-Glyceraldehyde and D-Glycerate. D-Glyceraldehyde + NAD+ + H2O <=> D-Glycerate + NADH + H+ (R01752, EC 1.2.1.3). Catalysed by aldehyde dehydrogenase (NAD+): 103913706, ALDH2; aldehyde dehydrogenase family 9 member A1: ALDH9A1; aldehyde dehydrogenase family 7 member A1: ALDH7A1.
* Links Glycerol and Triacylglycerol. Glycerol + Fatty acid <=> Triacylglycerol (R01350, EC 3.1.1.34). Catalysed by lipoprotein lipase: LPL (103925585).
* Links Triacylglycerol and 1,2-Diacyl-sn-glycerol. Triacylglycerol + H2O <=> 1,2-Diacyl-sn-glycerol + Fatty acid (R02250, EC 3.1.1.3). Catalysed by bile salt-stimulated lipase: CEL (103915272); pancreatic triacylglycerol lipase: 103918559; pancreatic lipase-related protein 3: 103918560, 103918662; patatin-like phospholipase domain-containing protein 2: PNPLA2 (103916456), 103924466; hepatic triacylglycerol lipase: LIPC (103914881); endothelial lipase: LIPG (103919462).
* 1,2-Diacyl-sn-glycerol <=> Phosphatidate. Phosphatidate + H2O <=> 1,2-Diacyl-sn-glycerol + Orthophosphate (R02239, EC 3.1.3.4). Catalysed by phospholipid phosphatase: PLPP3 (103913360), PLPP1 (103919442), PLPP2 (103923468); phosphatidate phosphatase LPIN: LPIN3 (103912442), LPIN2 (103917807), LPIN1 (103924031); diacylglycerol diphosphate phosphatase / phosphatidate phosphatase: PLPP5 (103912351), PLPP4 (103918544).
* Phosphatidylserine <=> Phosphatidylethanolamine. Phosphatidylserine <=> Phosphatidylethanolamine + CO2 (R02055, EC 4.1.1.65). Catalysed by phosphatidylserine decarboxylase: PISD (103922626).
* Phosphatidylethanolamine <=> Phosphatidate. Phosphatidylethanolamine + H2O <=> Ethanolamine + Phosphatidate (R02051, EC 3.1.4.4). Catalysed by phospholipase D1/2: PLD1 (103924963); phospholipase D3/4: PLD3 (103916211), PLD4 (103919960).
* Phosphatidate <=> CDP-diacylglycerol. CTP + Phosphatidate <=> Diphosphate + CDP-diacylglycerol (R01799, EC 2.7.7.41). Catalysed by phosphatidate cytidylyltransferase: CDS2 (103919666), CDS1 (103919916).
* Phosphatidylcholine <=> Phosphatidate. Phosphatidylcholine + H2O <=> Phosphatidate + Choline (R01310, EC 3.1.4.4). Catalysed by phospholipase D1/2: PLD1; phospholipase D3/4: PLD3, PLD4.
* Phosphatidate <=> 1-Acyl-sn-glycerol 3-phosphate. Phosphatidate + CoA <=> 1-Acyl-sn-glycerol 3-phosphate + Acyl-CoA (R02241, EC 2.3.1.51). Catalysed by lysophosphatidate acyltransferase: AGPAT2 (103915338), 103916601, 103926080; lysocardiolipin and lysophospholipid acyltransferase: LCLAT1 (103925002); lysophospholipid acyltransferase 1/2: MBOAT1 (103919103), MBOAT2 (103924059); lysophosphatidic acid acyltransferase / lysophosphatidylinositol acyltransferase: AGPAT4 (103914148), AGPAT3 (103922506); lysophosphatidiate acyltransferase: AGPAT5 (103924692).

This pathway is Biosynthesis of secondary metabolites - Pygoscelis adeliae (Adelie penguin).
KEGG pathway padl01110
Class: Pathway map
